Path2Models BMID000000140215: genome-scale metabolic model of Streptococcus equi subsp. equi (strain 4047)
Generated automatically from KEGG and MetaCyc with the SuBliMinaL Toolbox for the Path2Models project (PMID 24180668). The file also holds 659 placeholder transport steps without genes, one for each metabolite, which are not listed.

The model has 621 reactions, 1261 metabolites and 363 genes. Metabolites by compartment: intracellular 615, extracellular 613, biomass 33.
The model assigns no subsystems; reactions are grouped by the KEGG pathway of their KEGG reaction, so a group may be only a fragment of its pathway. Arrows are two-way because the pipeline did not curate directions.

Subsystems (reactions, genes):
- Purine metabolism: 77, 53
- Pyrimidine metabolism: 66, 46
- Fatty acid biosynthesis: 48, 13
- Glycolysis / Gluconeogenesis: 43, 33
- Amino sugar and nucleotide sugar metabolism: 30, 39
- Pyruvate metabolism: 25, 22
- Aminoacyl-tRNA biosynthesis: 24, 25
- Alanine, aspartate and glutamate metabolism: 21, 14
- Galactose metabolism: 20, 20
- Starch and sucrose metabolism: 19, 20
- One carbon pool by folate: 19, 9
- Arginine and proline metabolism: 19, 13
- Folate biosynthesis: 19, 7
- Pentose phosphate pathway: 18, 20
- Peptidoglycan biosynthesis: 17, 15
- Carbon fixation in photosynthetic organisms: 15, 12
- Citrate cycle (TCA cycle): 15, 12
- Fructose and mannose metabolism: 14, 20
- Methane metabolism: 13, 18
- Carbon fixation pathways in prokaryotes: 13, 25
- Terpenoid backbone biosynthesis: 13, 11
- Glycine, serine and threonine metabolism: 12, 13
- Valine, leucine and isoleucine degradation: 12, 9
- Cysteine and methionine metabolism: 12, 11
- Pantothenate and CoA biosynthesis: 12, 10
- Phenylalanine, tyrosine and tryptophan biosynthesis: 12, 9
- Glycerophospholipid metabolism: 11, 8
- Nicotinate and nicotinamide metabolism: 11, 6
- Pentose and glucuronate interconversions: 10, 10
- Glycerolipid metabolism: 9, 7
- Reactions with no subsystem: 8, 14
- Butanoate metabolism: 8, 13
- Nitrogen metabolism: 8, 4
- Biotin metabolism: 8, 5
- Glyoxylate and dicarboxylate metabolism: 7, 10
- Propanoate metabolism: 7, 13
- Lysine biosynthesis: 7, 6
- Valine, leucine and isoleucine biosynthesis: 7, 2
- Streptomycin biosynthesis: 7, 7
- Vitamin B6 metabolism: 7, 3
- Ascorbate and aldarate metabolism: 6, 10
- Biosynthesis of unsaturated fatty acids: 6, 6
- D-Glutamine and D-glutamate metabolism: 6, 5
- Selenocompound metabolism: 5, 4
- Thiamine metabolism: 5, 5
- Inositol phosphate metabolism: 4, 2
- Fatty acid degradation: 4, 6
- Benzoate degradation: 4, 6
- Taurine and hypotaurine metabolism: 4, 4
- Glutathione metabolism: 4, 3
- Polyketide sugar unit biosynthesis: 4, 4
- Aminobenzoate degradation: 4, 6
- Porphyrin and chlorophyll metabolism: 4, 3
- Synthesis and degradation of ketone bodies: 3, 4
- Cyanoamino acid metabolism: 3, 3
- Glucosinolate biosynthesis: 3, 2
- Tyrosine metabolism: 3, 8
- D-Alanine metabolism: 3, 4
- Sphingolipid metabolism: 3, 2
- Polycyclic aromatic hydrocarbon degradation: 3, 3
- Riboflavin metabolism: 3, 1
- Glycosaminoglycan degradation: 3, 3
- Fatty acid elongation: 2, 3
- Tryptophan metabolism: 2, 3
- Sulfur metabolism: 2, 2
- Dioxin degradation: 2, 2
- Phenylalanine metabolism: 2, 2
- Xylene degradation: 2, 2
- Phosphonate and phosphinate metabolism: 2, 2
- Arachidonic acid metabolism: 2, 1
- Chloroalkane and chloroalkene degradation: 2, 3
- Naphthalene degradation: 2, 3
- Styrene degradation: 2, 1
- Lipoic acid metabolism: 2, 1
- Retinol metabolism: 2, 2
- Lysine degradation: 1, 2
- Butirosin and neomycin biosynthesis: 1, 1
- Biosynthesis of vancomycin group antibiotics: 1, 1
- Tetracycline biosynthesis: 1, 4
- Aflatoxin biosynthesis: 1, 4
- Zeatin biosynthesis: 1, 1
- Penicillin and cephalosporin biosynthesis: 1, 1
- Biosynthesis of ansamycins: 1, 3
- Ethylbenzene degradation: 1, 2

Biomass reaction BIOMASS_REACTION: glycine + L-tyrosine zwitterion + L-aspartate(1-) + L-lysinium(1+) + L-threonine zwitterion + L-isoleucine zwitterion + L-leucine zwitterion + L-valine zwitterion + L-argininium(1+) + L-asparagine zwitterion + glutamate(1-) + L-glutamine zwitterion + L-proline + L-histidine zwitterion + L-alanine zwitterion + L-serine + L-cysteine zwitterion + L-methionine zwitterion + L-phenylalanine + L-tryptophan zwitterion + AMP + GMP(3-) + CMP + UMP(2-) + dAMP + dGMP(2-) + dCMP(2-) + dTMP + glycogen + ATP => ADP + phosphate + biomass